Transport, Outer Membrane in Klebsiella pneumoniae strain KP12779
Subsystem of iYL1228 strain model KP12779, a genome-scale metabolic model of Klebsiella pneumoniae strain KP12779. It holds 28 reactions and 15 genes.

1. 1,3-propanediol transporter via diffusion (extracellular to periplasm)
   1,3-Propanediol [extracellular space] <=> 1,3-Propanediol [periplasm]

2. 1,4-alpha-D-glucan transport via diffusion (extracellular to periplasm) irreversible, EC 2.4.1.161
   1,4-alpha-D-glucan [extracellular space] => 1,4-alpha-D-glucan [periplasm]
   Genes: lamB

3. Adenosine transport via diffusion (extracellular to periplasm)
   Adenosine [extracellular space] <=> Adenosine [periplasm]
   Genes: tsx

4. Deoxyadenosine transport via diffusion (extracellular to periplasm)
   Deoxyadenosine [extracellular space] <=> Deoxyadenosine [periplasm]
   Genes: tsx

5. Deoxycytidine transport via diffusion (extracellular to periplasm)
   Deoxycytidine [extracellular space] <=> Deoxycytidine [periplasm]
   Genes: tsx

6. Fatty acid (dodecanoate) transport via facilitated irreversible diffusion (extracellular to periplasm)
   Dodecanoate (n-C12:0) [extracellular space] => Dodecanoate (n-C12:0) [periplasm]
   Genes: fadL

7. Deoxyuridine transport via diffusion (extracellular to periplasm)
   Deoxyuridine [extracellular space] <=> Deoxyuridine [periplasm]
   Genes: tsx

8. Ferric 2,3-dihydroxybenzoylserine transport via ton system (extracellular)
   Ferric 2,3-dihydroxybenzoylserine [extracellular space] + H+ [periplasm] => Ferric 2,3-dihydroxybenzoylserine [periplasm] + H+ [cytosol]
   Genes: (exbB and cirA and tonB and exbD) or (exbB and tonB and ybiL and exbD)

9. Fe(III)hydroxamine transport via ton system (extracellular)
   Fe(III)hydroxamate [extracellular space] + H+ [periplasm] => Fe(III)hydroxamate [periplasm] + H+ [cytosol]
   Genes: exbB and tonB and exbD and fhuA

10. Ferrichrome transport via ton system (extracellular)
   Ferrichrome [extracellular space] + H+ [periplasm] => Ferrichrome [periplasm] + H+ [cytosol]
   Genes: exbB and tonB and exbD and fhuA

11. Fe-enterobactin transport via ton system (extracellular)
   Fe-enterobactin [extracellular space] + H+ [periplasm] => Fe-enterobactin [periplasm] + H+ [cytosol]
   Genes: exbB and fepA and tonB and exbD

12. Ferroxamine transport via ton system (extracellular)
   Generic ferrioxamine-Fe-III [extracellular space] + H+ [periplasm] => Generic ferrioxamine-Fe-III [periplasm] + H+ [cytosol]
   Genes: exbB and tonB and exbD and fhuA

13. Glucose transport via diffusion (extracellular to periplasm)
   D-Glucose [extracellular space] => D-Glucose [periplasm]
   Genes: lamB

14. Guanine transport via diffusion (extracellular to periplasm)
   Guanine [extracellular space] <=> Guanine [periplasm]
   Genes: tsx

15. H2O transport via diffusion (extracellular to periplasm)
   H2O [extracellular space] <=> H2O [periplasm]
   Genes: ompA or ompC or KPN_02430 or ompF or ompN

16. Hexadecanoate transport via facilitated irreversible diffusion (extracellular to periplasm)
   Hexadecanoate (n-C16:0) [extracellular space] => Hexadecanoate (n-C16:0) [periplasm]
   Genes: fadL

17. Hexadecenoate transport via facilitated irreversible diffusion (extracellular to periplasm)
   Hexadecenoate (n-C16:1) [extracellular space] => Hexadecenoate (n-C16:1) [periplasm]
   Genes: fadL

18. Inosine transport via diffusion (extracellular to periplasm)
   Inosine [extracellular space] <=> Inosine [periplasm]
   Genes: tsx

19. Maltohexaose transport via diffusion (extracellular to periplasm) irreversible
   Maltohexaose [extracellular space] => Maltohexaose [periplasm]
   Genes: lamB

20. MaltopentaoseMaltotriose transport via diffusion (extracellular to periplasm) irreversible
   Maltopentaose [extracellular space] => Maltopentaose [periplasm]
   Genes: lamB

21. Maltotriose transport via diffusion (extracellular to periplasm) irreversible
   Maltotriose C18H32O16 [extracellular space] => Maltotriose C18H32O16 [periplasm]
   Genes: lamB

22. MaltotetraoseMaltotriose transport via diffusion (extracellular to periplasm) irreversible
   Maltotetraose [extracellular space] => Maltotetraose [periplasm]
   Genes: lamB

23. MaltoseMaltotriose transport via diffusion (extracellular to periplasm) irreversible
   Maltose C12H22O11 [extracellular space] => Maltose C12H22O11 [periplasm]
   Genes: lamB

24. Octadecanoate transport via facilitated irreversible diffusion (extracellular to periplasm)
   Octadecanoate (n-C18:0) [extracellular space] => Octadecanoate (n-C18:0) [periplasm]
   Genes: fadL

25. Octadecenoate (n-C18:1) transport via facilitated irreversible diffusion (extracellular to periplasm)
   Octadecenoate (n-C18:1) [extracellular space] => Octadecenoate (n-C18:1) [periplasm]
   Genes: fadL

26. Tetradecanoate transport via facilitated irreversible diffusion (extracellular to periplasm)
   Tetradecanoate (n-C14:0) [extracellular space] => Tetradecanoate (n-C14:0) [periplasm]
   Genes: fadL

27. Tetradecenoate transport via facilitated irreversible diffusion (extracellular to periplasm)
   Tetradecenoate (n-C14:1) [extracellular space] => Tetradecenoate (n-C14:1) [periplasm]
   Genes: fadL

28. Uridine transport via diffusion (extracellular to periplasm)
   Uridine [extracellular space] <=> Uridine [periplasm]
   Genes: tsx